Cysteine and methionine metabolism in Arthrobacter chlorophenolicus (strain A6 / ATCC 700700 / DSM 12829 / JCM 12360)
Subsystem of Path2Models BMID000000141530, a genome-scale metabolic model of Arthrobacter chlorophenolicus (strain A6 / ATCC 700700 / DSM 12829 / JCM 12360). It holds 35 reactions and 43 genes.
The model assigns no subsystems; reactions are grouped by the KEGG pathway of their KEGG reaction, so a group may be only a fragment of its pathway. Arrows are two-way because the pipeline did not curate directions.

reaction | equation | compartment | EC | gene rule | PMID
MNXR1363_i: L-serine hydro-lyase (adding homocysteine; L-cystathionine-forming) | H2O + L-cystathionine dizwitterion <-> homocysteine zwitterion + L-serine | intracellular | 4.2.1.22 | Achl_2762 or MetaCyc_GH1A_2239_MONOMER or MetaCyc_GH1A_2818_MONOMER | -
MNXR32404_i: O4-succinyl-L-homoserine:hydrogen sulfide S-(3-amino-3-carboxypropyl)transferase | O-succinyl-L-homoserinate(1-) + hydrogen sulfide <-> homocysteine zwitterion + succinate(2-) | intracellular | 2.5.1.-, 2.5.1.48, 4.2.99.9 | Achl_3645 or Achl_0844 or Achl_2761 | -
MNXR3495_i: 5-Methyltetrahydrofolate:L-homocysteine S-methyltransferase | L-methionine zwitterion + (6S)-5,6,7,8-tetrahydrofolate <-> homocysteine zwitterion + 5-methyltetrahydrofolate(2-) | intracellular | 2.1.1.13, 2.1.1.14 | Achl_3349 or Achl_1146 or Achl_1726 or MetaCyc_GH1A_3407_MONOMER | -
MNXR7613_i: 5-Methyltetrahydropteroyltri-L-glutamate:L-homocysteine S-methyltransferase | homocysteine zwitterion + 5-methyltetrahydropteroyltri-L-glutamate(4-) <-> tetrahydropteroyltri-L-glutamate(4-) + L-methionine zwitterion | intracellular | 2.1.1.14 | Achl_1726 or Achl_1146 or Achl_3349 or MetaCyc_GH1A_1168_MONOMER or MetaCyc_GH1A_3407_MONOMER | -
MNXR3487_i: ATP:L-methionine S-adenosyltransferase | H2O + ATP + L-methionine zwitterion <-> diphosphate(3-) + S-adenosyl-L-methionine + phosphate | intracellular | 2.5.1.6 | Achl_1993 or MetaCyc_GH1A_2031_MONOMER | -
MNXR59724_i: S-Adenosyl-L-methionine:DNA (cytosine-5-)-methyltransferase | H(+) + a DNA 5-methylcytosine + S-adenosyl-L-homocysteine <-> DNA-Cytosines + S-adenosyl-L-methionine | intracellular | 2.1.1.37 | Achl_4185 | -
MNXR2929_i: S-Adenosyl-L-methionine:L-homocysteine S-methyltransferase | H(+) + S-adenosyl-L-homocysteine + L-methionine zwitterion <-> homocysteine zwitterion + S-adenosyl-L-methionine | intracellular | 2.1.1.-, 2.1.1.10 | Achl_1146 or Achl_1726 or Achl_3349 or MetaCyc_GH1A_1168_MONOMER | -
MNXR484_i: S-adenosyl-L-methionine carboxy-lyase [(5-deoxy-5-adenosyl)(3-aminopropyl)methylsulfonium-forming] | H(+) + S-adenosyl-L-methionine <-> CO(2) + S-adenosylmethioninaminium | intracellular | 4.1.1.50 | - | -
MNXR4892_i: S-adenosylmethioninamine:putrescine 3-aminopropyltransferase | H(+) + spermidine(3+) + 5'-S-methyl-5'-thioadenosine <-> putrescine + S-adenosylmethioninaminium | intracellular | 2.5.1.16 | MetaCyc_GH1A_579_MONOMER | -
MNXR578_i: S-Adenosyl-L-homocysteine hydrolase | S-adenosyl-L-homocysteine + H2O <-> homocysteine zwitterion + adenosine | intracellular | 3.3.1.1 | Achl_1269 or MetaCyc_GH1A_1292_MONOMER | -
MNXR14935_i: O-acetyl-L-homoserine acetate-lyase (L-homocysteine forming) | H(+) + thioredoxin + trioxidosulfanidosulfate(1-) + O-acetyl-L-homoserine zwitterion <-> homocysteine zwitterion + thioredoxin disulfide + acetate + HSO(3)(-) | intracellular | 2.5.1.49 | Achl_0844 or Achl_2761 or Achl_1360 | -
MNXR30965_i: O3-acetyl-L-serine:hydrogen-sulfide 2-amino-2-carboxyethyltransferase | acetate + L-cysteine zwitterion <-> O-acetyl-L-serine zwitterion + hydrogen sulfide | intracellular | 2.5.1.47, 2.5.1.49, 2.5.1.65, 4.2.99.8 | Achl_2195 or Achl_2371 or MetaCyc_GH1A_2239_MONOMER | -
MNXR4808_i: acetyl-CoA:L-serine O-acetyltransferase | CoA + O-acetyl-L-serine zwitterion <-> acetyl-CoA(4-) + L-serine | intracellular | 2.3.1.30 | Achl_2196 or MetaCyc_GH1A_2240_MONOMER | -
MNXR3046_i: Acetyl-CoA:L-homoserine O-acetyltransferase | CoA + O-acetyl-L-homoserine zwitterion <-> acetyl-CoA(4-) + L-homoserine zwitterion | intracellular | 2.3.1.31 | Achl_1361 or MetaCyc_GH1A_1385_MONOMER | -
MNXR3044_i: L-Homoserine:NAD+ oxidoreductase | H(+) + NADH(2-) + L-aspartate 4-semialdehyde <-> L-homoserine zwitterion + NAD(+) | intracellular | 1.1.1.3 | Achl_2356 | -
MNXR3045_i: L-homoserine:NADP+ oxidoreductase | H(+) + L-aspartate 4-semialdehyde + NADPH <-> L-homoserine zwitterion + NADP(+) | intracellular | 1.1.1.3 | Achl_2356 or MetaCyc_GH1A_2405_MONOMER | -
MNXR832_i: L-Aspartate-4-semialdehyde:NADP+ oxidoreductase (phosphorylating) | H(+) + 4-phosphonato-L-aspartic acid(2-) + NADPH <-> L-aspartate 4-semialdehyde + NADP(+) + phosphate | intracellular | 1.2.1.11 | Achl_2733 or MetaCyc_GH1A_2787_MONOMER | -
MNXR4815_i: L-Serine hydro-lyase | 2-aminoacrylic acid + H2O <-> L-serine | intracellular | 4.3.1.17 | Achl_0534 or Achl_0883 or Achl_3591 | -
MNXR1354_i: O3-Acetyl-L-serine acetate-lyase (adding hydrogen sulfide) | H(+) + S-sulfo-L-cysteine + acetate <-> trioxidosulfanidosulfate(1-) + O-acetyl-L-serine zwitterion | intracellular | 2.5.1.47, 2.5.1.48 | MetaCyc_GH1A_2239_MONOMER | -
MNXR5885_i: 3-Mercaptopyruvate:cyanide sulfurtransferase | pyruvate + trioxidosulfanidosulfate(1-) <-> 3-mercaptopyruvate + HSO(3)(-) | intracellular | 2.8.1.2 | Achl_1659 or Achl_2370 | -
MNXR1357_i: L-cysteine:2-oxoglutarate aminotransferase | 2-oxoglutarate + L-cysteine zwitterion <-> 3-mercaptopyruvate + glutamate(1-) | intracellular | 2.6.1.1 | Achl_0460 or Achl_1431 or Achl_2832 | -
MNXR30967_i: L-Cysteine:2-oxoglutarate aminotransferase | 2-oxoglutarate + L-cysteine zwitterion <-> 3-mercaptopyruvate + L-glutamate | intracellular | 2.6.1.1, 2.6.1.3 | Achl_0460 or Achl_1431 or Achl_2832 | -
MNXR31786_i: L-cysteate:2-oxoglutarate aminotransferase | 2-oxoglutarate + L-cysteate(1-) <-> 3-sulfonatopyruvate(2-) + L-glutamate | intracellular | 2.6.1.1 | Achl_0460 or Achl_1431 or Achl_2832 or MetaCyc_GH1A_464_MONOMER or MetaCyc_GH1A_2763_MONOMER | -
MNXR54915_i: 3-sulfino-L-alanine:2-oxoglutarate aminotransferase | 2-oxoglutarate + 3-sulfino-L-alanine <-> 3-sulfinyl-pyruvate + L-glutamate | intracellular | 2.6.1.-, 2.6.1.1 | Achl_0460 or Achl_1431 or Achl_2832 | -
MNXR30666_i: O-acetyl-L-homoserine:hydrogen sulfide S-(3-amino-3-carboxypropyl)transferase | O-acetyl-L-homoserine zwitterion + hydrogen sulfide <-> homocysteine zwitterion + acetate | intracellular | 2.5.1.49, 4.2.99.10, 4.2.99.8 | Achl_1360 or Achl_0844 or Achl_2761 or MetaCyc_GH1A_3407_MONOMER or MetaCyc_GH1A_1384_MONOMER | -
MNXR3488_i: O-Acetyl-L-homoserine succinate-lyase (adding cysteine) | H(+) + acetate + L-cystathionine dizwitterion <-> L-cysteine zwitterion + O-acetyl-L-homoserine zwitterion | intracellular | 2.5.1.48, 2.5.1.49, 4.2.99.9 | Achl_0844 or Achl_2761 | -
MNXR4843_i: O-Succinyl-L-homoserine succinate-lyase (adding cysteine) | H(+) + succinate(2-) + L-cystathionine dizwitterion <-> L-cysteine zwitterion + O-succinyl-L-homoserinate(1-) | intracellular | 2.5.1.48, 4.2.99.9 | Achl_0844 or Achl_2761 or MetaCyc_GH1A_2817_MONOMER or MetaCyc_GH1A_3703_MONOMER | -
MNXR1358_i: L-cystathionine cysteine-lyase (deaminating; 2-oxobutanoate-forming) | H2O + L-cystathionine dizwitterion <-> NH4(+) + 2-oxobutanoate + L-cysteine zwitterion | intracellular | 4.4.1.1 | MetaCyc_GH1A_2239_MONOMER | -
MNXR4845_i: O-Succinyl-L-homoserine succinate-lyase (deaminating; 2-oxobutanoate-forming) | H(+) + H2O + O-succinyl-L-homoserinate(1-) <-> 2 H(+) + NH4(+) + 2-oxobutanoate + succinate(2-) | intracellular | 2.5.1.48, 4.2.99.9 | Achl_0844 or Achl_2761 or MetaCyc_GH1A_2817_MONOMER or MetaCyc_GH1A_3703_MONOMER | -
MNXR1361_i: L-cystathionine L-homocysteine-lyase (deaminating; pyruvate-forming) | H2O + L-cystathionine dizwitterion <-> homocysteine zwitterion + NH4(+) + pyruvate | intracellular | 4.4.1.8 | MetaCyc_GH1A_2817_MONOMER | -
MNXR949_i: Trimethylaminoacetate:L-homosysteine S-methyltransferase | homocysteine zwitterion + betaine <-> N,N-dimethylglycine zwitterion + L-methionine zwitterion | intracellular | 2.1.1.5 | Achl_1146 or Achl_1726 or Achl_3349 | -
MNXR4623_i: S-(5-deoxy-D-ribos-5-yl)-L-homocysteine homocysteine-lyase [(4S)-4,5-dihydroxypentan-2,3-dione-forming] | homocysteine zwitterion + (S)-4,5-dihydroxypentane-2,3-dione <-> S-(5-deoxy-D-ribos-5-yl)-L-homocysteine zwitterion | intracellular | 4.4.1.21 | - | -
MNXR579_i: S-Adenosyl-L-homocysteine homocysteinylribohydrolase | adenine + S-(5-deoxy-D-ribos-5-yl)-L-homocysteine zwitterion <-> S-adenosyl-L-homocysteine + H2O | intracellular | 3.2.2.9 | - | -
MNXR861_i: ATP:L-aspartate 4-phosphotransferase | ATP + L-aspartate(1-) <-> 4-phosphonato-L-aspartic acid(2-) + ADP | intracellular | 2.7.2.4 | Achl_0689 or MetaCyc_GH1A_696_MONOMER | -
MNXR3650_i: 5-Methylthio-5-deoxy-D-ribose-1-phosphate ketol-isomerase | S-methyl-5-thio-alpha-D-ribose 1-phosphate(2-) <-> S-methyl-5-thio-D-ribulose 1-phosphate(2-) | intracellular | 5.3.1.23 | - | -